One subsystem of 1055531.3 (emmamglass/PATHGENN), a genome-scale metabolic model of Helicobacter pylori Aklavik117: 6 reactions and 6 genes.
The model file names no subsystems; reactions are grouped by the subsystem or pathway that their identifiers have in BiGG, VMH, KEGG or MetaCyc, so a group may be only a fragment of its pathway.
Identifiers like vei:Veis_0353 are KEGG genes, often of other species, which seem to stand in for this genome's matching genes.

1. 2-phenylacetamide amidohydrolase, EC 3.5.1.4
   2-Phenylacetamide + H2O + H+ <-> PACT + NH3  (cytosol)
   Genes: vei:Veis_0353 or heg:HPGAM_01645

2. Phenylacetate-Coa Ligase, EC 6.2.1.30
   ATP + CoA + PACT -> Phenylacetyl-CoA + PPi + AMP + 2 H+  (cytosol)
   Genes: dwd:DSCW_47150

3. Phenylalanine Transaminase, EC 2.6.1.1, 2.6.1.5, 2.6.1.57
   Phenylpyruvate + L-Glutamate <-> L-Phenylalanine + 2-Oxoglutarate  (cytosol)
   Genes: hpya:HPAKL117_03185

4. 2-hydroxy-6-ketononotrienedioate hydrolase, EC 3.7.1.-, 3.7.1.14
   2-Hydroxy-6-ketononatrienedioate + H2O -> H+ + Fumarate + Oxopent-4-enoate  (cytosol)
   Genes: crx:CRECT_1183

5. 2-oxopent-4-enoate hydratase, EC 4.2.1.80
   Oxopent-4-enoate + H2O <-> 4-Hydroxy-2-oxovalerate  (cytosol)
   Genes: ebw:BWG_0239

6. 2-Hydroxy-6-Oxonona-2,4-Diene-1,9-Dioate Succinylhydrolase, EC 3.7.1.-, 3.7.1.14
   2-Hydroxy-6-oxonona-2,4-diene-1,9-dioate + H2O -> Succinate + H+ + Oxopent-4-enoate  (cytosol)
   Genes: crx:CRECT_1183

Subsystem: Phenylalanine metabolism